Ether lipid metabolism in Helicobacter pylori BM012A
Subsystem of 1407462.3 (emmamglass/PATHGENN), a genome-scale metabolic model of Helicobacter pylori BM012A. It holds 3 reactions and 2 genes.
The model file names no subsystems; reactions are grouped by the subsystem or pathway that their identifiers have in BiGG, VMH, KEGG or MetaCyc, so a group may be only a fragment of its pathway.
The model names genes by KEGG entries, such as hmr:Hipma_0927. These are probably homologs, not this organism's own genes.

- Plasmenylethanolamine + H2O ⇌ Aminoethanol + 2-Acyl-1-(1-alkenyl)-sn-glycero-3-phosphate + H+ in the cytosol. R07385 (EC 3.1.4.4), encoded by hmr:Hipma_0927.
- 1-Radyl-2-acyl-sn-glycero-3-phosphocholine + H2O ⇌ Carboxylic acid + 1-Alkyl-sn-glycero-3-phosphocholine + H+ in the cytosol. Plasmanylcholine 2-acylhydrolase (EC 3.1.1.4), encoded by heb:U063_0807.
- H2O + Plasmenylethanolamine ⇌ 1-Alkenylglycerophosphoethanolamine + Carboxylic acid + H+ in the cytosol. Plasmenylethanolamine 2-acylhydrolase (EC 3.1.1.4), encoded by heb:U063_0807.